AGORA2 Clostridium bolteae 90A9, a genome-scale metabolic model of Clostridium bolteae 90A9: subsystems with one or two reactions

1. 3-Hydroxypropionyl-CoA hydro-lyase
   3-hydroxypropanoyl-CoA(4-) <=> H2O + acryloyl-CoA(4-)  (cytosol)
   Genes: HMPREF1085_RS14330
Subsystem: Carbon fixation pathways in prokaryotes

1. 2 aminoethylphosphonate pyruvate transaminase, EC 2.6.1.37
   (2-Aminoethyl)phosphonate + Pyruvate => L-alanine + Phosphonoacetaldehyde  (cytosol)
   Genes: HMPREF1085_RS23255
Subsystem: Phosphonate and phosphinate metabolism

1. Sepiapterin aminohydrolase
   H2O + H+ + Sepiapterin <=> Ammonium + Xanthopterin-B2  (cytosol)
   Genes: HMPREF1085_RS01110 or HMPREF1085_RS25190 or HMPREF1085_RS18025
2. GTP Cyclohydrolase I, EC 3.5.4.16
   GTP + H2O => 7,8-dihydroneopterin 3-triphosphate(4-) + Formate + H+  (cytosol)
   Genes: folE [HMPREF1085_RS02300] or (ade [WP_002576433.1] or ade [HMPREF1085_RS25445] or ade [WP_002577712.1] or HMPREF1085_RS04405 or HMPREF1085_RS10490 or ade [HMPREF1085_RS17000] or HMPREF1085_RS04405 [WP_002574409.1] or HMPREF1085_RS10490 [WP_002575374.1])
Subsystem: Tetrahydrobiopterin metabolism

1. biuret amidohydrolase
   Biuret + H2O <=> Allophanate + Ammonium  (cytosol)
   Genes: def [WP_002573329.1] or def [HMPREF1085_RS07550]
2. Biuret amidohydrolase
   Biuret + H2O + H+ <=> CO2 + Ammonium + Urea  (cytosol)
   Genes: def [WP_002573329.1] or def [HMPREF1085_RS07550]
Subsystem: Atrazine degradation

1. cholesterol ester acylhydrolase
   H2O + cholesterol ester <=> R total 2 position + cholesterol + H+  (cytosol)
   Genes: HMPREF1085_RS04105 or HMPREF1085_RS04105 [WP_002574355.1]
2. 11-Deoxycorticosterone ketol-isomerase
   11-deoxycorticosterone <=> 20-Hydroxy-3-oxopregn-4-en-21-al  (cytosol)
   Genes: WP_002574354.1 or HMPREF1085_RS10455 [WP_002565128.1]
Subsystem: Steroid metabolism

1. CDP-4-dehydro-3,6-dideoxy-D-glucose:NAD+ 3-oxydoreductase
   CDP-4-dehydro-3-6-dideoxy-D-glucose + H2O + NAD+ <=> CDP-4-dehydro-6-deoxy-D-glucose + H+ + NADH  (cytosol)
   Genes: xdhC [WP_002569822.1] or HMPREF1085_RS02230 [WP_002574057.1] or xdhC [WP_002564901.1] or HMPREF1085_RS10205 [WP_002575324.1] or HMPREF1085_RS25160 [WP_002577669.1] or HMPREF1085_RS10185 [WP_002575322.1]
2. CDP-4-dehydro-3,6-dideoxy-D-glucose:NADP+ 3-oxydoreductase
   CDP-4-dehydro-3-6-dideoxy-D-glucose + H2O + NADP+ <=> CDP-4-dehydro-6-deoxy-D-glucose + H+ + NADPH  (cytosol)
   Genes: HMPREF1085_RS25160 [WP_002577669.1] or HMPREF1085_RS10185 [WP_002575322.1] or HMPREF1085_RS02230 [WP_002574057.1] or xdhC [WP_002569822.1] or xdhC [WP_002564901.1] or HMPREF1085_RS10205 [WP_002575324.1]
Subsystem: Polyketide sugar unit biosynthesis

1. 2,6-dihydroxypseudooxynicotine hydrolase
   2,6-Dihydroxypseudooxynicotine + H2O <=> 2,6-Dihydroxypyridine + 4-Methylaminobutyrate + H+  (cytosol)
   Genes: HMPREF1085_RS04250
Subsystem: Nicotine degradation

1. B-galactosidase (Lactulose)
   H2O + Lactulose => D-Fructose + D-Galactose  (cytosol)
   Genes: 997894.4.220_15.peg or 997894.4.3237_12.peg or 997894.4.362_12.peg or 997894.4.5114_12.peg
Subsystem: Heparan sulfate degradation

1. Glycodeoxycholate hydrolysis by bile salt hydrolase (EC 3.5.1.24)
   Glycodeoxycholic Acid + H2O => deoxycholic acid + Glycine + H+  (extracellular space)
   Genes: HMPREF1085_RS18610 or HMPREF1085_RS21865 or HMPREF1085_RS27215 [WP_002565429.1] or HMPREF1085_RS18610 [WP_002576679.1] or HMPREF1085_RS03505 [WP_002574246.1] or HMPREF1085_RS14140 or HMPREF1085_RS27215
2. Taurodeoxycholate hydrolysis by bile salt hydrolase (EC 3.5.1.24)
   H2O + Taurodeoxycholic acid => deoxycholic acid + Taurine  (extracellular space)
   Genes: HMPREF1085_RS18610 [WP_002576679.1] or HMPREF1085_RS27215 [WP_002565429.1] or HMPREF1085_RS27215 or HMPREF1085_RS03505 [WP_002574246.1] or HMPREF1085_RS14140 or HMPREF1085_RS18610 or HMPREF1085_RS21865
Subsystem: Bile acid metabolism

1. glutamyl-tRNA reductase, EC 1.2.1.70
   L-Glutamyl-tRNA(Glu) + H+ + NADPH => L-Glutamate 1-semialdehyde + NADP+ + tRNA (Glu)  (cytosol)
2. Glutamyl-tRNA synthetase, EC 6.1.1.17
   ATP + L-glutamate + tRNA (Glu) => AMP + L-Glutamyl-tRNA(Glu) + Diphosphate  (cytosol)
   Genes: gltX [HMPREF1085_RS02560]
Subsystem: tRNA Charging

1. NADH:hydroxylamine oxidoreductase
   H2O + NAD+ + Ammonium <=> 2 H+ + Hydroxylamine + NADH  (cytosol)
   Genes: hcp [WP_002574494.1] or hcp [HMPREF1085_RS04945]
Subsystem: Nitrogen metabolism

1. Beta-Galactosidase, EC 3.2.1.23
   gibberellin A1(1-) + H2O => GA2 + D-Galactose  (cytosol)
   Genes: HMPREF1085_RS01005 or HMPREF1085_RS24545 [WP_002577578.1] or HMPREF1085_RS01685 or HMPREF1085_RS26995 or HMPREF1085_RS15335 or HMPREF1085_RS24545
Subsystem: Glycosphingolipid metabolism

1. Propanoyl Coenzyme A C-Acyltransferase cytosolic
   3a,7a-Dihydroxy-5b-24-oxocholestanoyl-CoA + CoA => chenodeoxycholoyl coenzyme a + Propanoyl-CoA  (cytosol)
   Genes: HMPREF1085_RS01470 or HMPREF1085_RS25820 or HMPREF1085_RS25820 [WP_002577769.1]
2. Alcohol Dehydrogenase Bile Acid Biosynthesis
   NAD+ + 5beta-cholestane-3alpha,7alpha,26-triol <=> H+ + NADH + 3alpha,7alpha-dihydroxy-5beta-cholestan-26-al  (cytosol)
   Genes: HMPREF1085_RS01650 [WP_002573978.1] or HMPREF1085_RS26640 or HMPREF1085_RS27285 [WP_002578033.1] or HMPREF1085_RS18845 [WP_002576709.1] or adhE [HMPREF1085_RS20620] or HMPREF1085_RS01255
Subsystem: Bile acid synthesis

1. isochorismatase, EC 3.3.2.1
   H2O + Isochorismate => 2,3-Dihydro-2,3-dihydroxybenzoate + Pyruvate  (cytosol)
   Genes: HMPREF1085_RS00800
2. Isochorismate pyruvate-lyase (salicylate-forming), EC 4.1.99.-
   Isochorismate => Pyruvate + Salicylic acid, o-Hydroxybenzoic acid  (cytosol)
   Genes: HMPREF1085_RS26025 [WP_002577802.1] or HMPREF1085_RS26025
Subsystem: Biosynthesis of siderophore group nonribosomal peptides

1. [Protein]-L-serine epimerase
   Protein serine <=> [Protein]-D-serine  (cytosol)
   Genes: HMPREF1085_RS20525
2. ATP:protein-L-histidine N(pi)-phosphotransferase
   ATP + Protein histidine => ADP + H+ + Protein N-pros-phosphohistidine  (cytosol)
   Genes: HMPREF1085_RS06460 [WP_002564326.1] or HMPREF1085_RS06460
Subsystem: Histone phosphorylation

1. cis-2-Methyl-5-isopropylhexa-2,5-dienal dehydrogenase
   cis-2-Methyl-5-isopropylhexa-2,5-dienal + H2O + NAD+ <=> cis-2-Methyl-5-isopropylhexa-2,5-dienoic acid + 2 H+ + NADH  (cytosol)
   Genes: asd [WP_002564361.1] or asd [HMPREF1085_RS06640]
2. trans-2-Methyl-5-isopropylhexa-2,5-dienal dehydrogenase
   H2O + NAD+ + trans-2-Methyl-5-isopropylhexa-2,5-dienal <=> 2 H+ + NADH + trans-2-Methyl-5-isopropylhexa-2,5-dienoic acid  (cytosol)
   Genes: asd [WP_002564361.1] or asd [HMPREF1085_RS06640]
Subsystem: Limonene and pinene degradation

1. N-Methyl-2-oxoglutaramate methylamidohydrolase
   H2O + N-Methyl-2-oxoglutaramate <=> 2-Oxoglutarate + methylammonium  (cytosol)
   Genes: HMPREF1085_RS08230 [WP_002574981.1] or WP_034558016.1
Subsystem: Primary amine metabolism

1. Spore photoproduct lyase (EC 4.1.99.-)
   2-Methylnaphthalene + Fumarate => Naphthyl-2-methyl-succinic acid  (cytosol)
   Genes: HMPREF1085_RS26025 or HMPREF1085_RS26025 [WP_002577802.1]
2. Acetyl-CoA:acetoacetyl-CoA transferase, alpha subunit (EC 2.8.3.8), EC 2.8.3.-
   Naphthyl-2-methyl-succinic acid + Succinyl-CoA <=> Naphthyl-2-methyl-succinyl-CoA + Succinate  (cytosol)
   Genes: (HMPREF1085_RS10970 or HMPREF1085_RS14835 or HMPREF1085_RS10815) and unknown gene
Subsystem: Naphthalene degradation

1. Oxalate:CoA ligase (AMP-forming), EC 6.2.1.8
   ATP + CoA + H+ + oxalate(2-) <=> AMP + oxalyl-CoA + Diphosphate  (cytosol)
   Genes: cbiB [HMPREF1085_RS04300]
Subsystem: Oxalate metabolism

1. (Z)-phenylacetaldehyde-oxime hydro-lyase
   (Z)-Phenylacetaldehyde oxime <=> Benzyl cyanide + H2O  (cytosol)
   Genes: alr [WP_002574478.1] or alr [HMPREF1085_RS04835] or alr [HMPREF1085_RS25090] or alr [WP_002577661.1]
Subsystem: Cyanoamino acid metabolism

1. Inorganic Diphosphatase, EC 3.6.1.1
   H2O + Diphosphate => H+ + 2 phosphate  (cytosol)
   Genes: HMPREF1085_RS02320 or (HMPREF1085_RS24280 or HMPREF1085_RS24280 [WP_002577537.1]) or HMPREF1085_RS10645 [WP_002575402.1]
Subsystem: Oxidative phosphorylation

1. pheophorbide-a hydrolase (decarboxylating)
   H2O + Pheophorbide a <=> CO2 + methanol + Pyropheophorbide a  (cytosol)
   Genes: HMPREF1085_RS04325
Subsystem: Porphyrin and chlorophyll metabolism

1. RE1944, EC 2.3.1.65
   ATP + Lipoate <=> lipoyl-AMP(1-) + Diphosphate  (cytosol)
   Genes: HMPREF1085_RS25150 or HMPREF1085_RS19985
Subsystem: Lipoate metabolism

1. Sedoheptulose 1,7-bisphosphate 1-phosphohydrolase
   H2O + Sedoheptulose 1,7-bisphosphate => phosphate + Sedoheptulose 7-phosphate  (cytosol)
   Genes: HMPREF1085_RS01935 or HMPREF1085_RS23175
Subsystem: Carbon fixation in photosynthetic organisms

1. Se-Adenosylselenohomocysteine Hydrolase, EC 3.3.1.1
   H2O + Se-Adenosylselenohomocysteine => Adenosine + Selenohomocysteine  (cytosol)
   Genes: HMPREF1085_RS00800
2. Selenophosphate Synthase, EC 2.7.9.3
   ATP + H2O + Selenide => AMP + phosphate + Selenophosphate  (cytosol)
   Genes: selD [HMPREF1085_RS12155]
Subsystem: Selenoamino acid metabolism

1. Superoxide Dismutase, EC 1.15.1.1
   2 H+ + 2 superoxide => Hydrogen peroxide + O2  (cytosol)
   Genes: HMPREF1085_RS29130
2. hydrogen peroxide reductase (thioredoxin), EC 1.11.1.7
   Hydrogen peroxide + Reduced thioredoxin => 2 H2O + Oxidized thioredoxin  (cytosol)
   Genes: trxA [HMPREF1085_RS12150] or trxA [HMPREF1085_RS23805] or trxA [HMPREF1085_RS21020]
Subsystem: ROS detoxification

1. Taurine:2-oxoglutarate aminotransferase
   2-Oxoglutarate + Taurine <=> L-glutamate + Sulfoacetaldehyde  (cytosol)
   Genes: rfbH [WP_002577471.1]
2. L-arginine:taurine amidinotransferase
   L-arginine + Taurine <=> Ornithine + Taurocyamine  (cytosol)
   Genes: fsa [HMPREF1085_RS19640] or fsa [WP_002569030.1]
Subsystem: Taurine and hypotaurine metabolism

1. D-threo-2,4-diaminopentanoate:NAD+ oxidoreductase (deaminating)
   2,4-Diaminopentanoate + H2O + NAD+ <=> 2-Amino-4-oxopentanoate + H+ + NADH + Ammonium  (cytosol)
   Genes: HMPREF1085_RS08940 [WP_002575100.1]
2. D-threo-2,4-diaminopentanoate:NADP+ oxidoreductase(phosphorylating)
   2,4-Diaminopentanoate + H2O + NADP+ <=> 2-Amino-4-oxopentanoate + H+ + NADPH + Ammonium  (cytosol)
   Genes: HMPREF1085_RS08940 [WP_002575100.1]
Subsystem: D-Arginine and D-ornithine metabolism